De Novo Triacylglycerol Biosynthesis TG(16:0/20:4(5Z,8Z,11Z,14Z)/24:1(15Z)) (SMP0018008, PW018883)

Organism: Homo sapiens
Category: Metabolic

Description:
A triglyceride (TG, triacylglycerol, TAG, or triacylglyceride) is an ester derived from glycerol and three fatty acids. Triglycerides are the main constituents of body fat in humans and other animals, as well as vegetable fat. They are also present in the blood to enable the bidirectional transference of adipose fat and blood glucose from the liver, and are a major component of human skin oils. (Wikipedia) De novo biosynthesis of triglycerides is also known as the phosphatidic acid pathway, and it is mainly associated with the liver and adipose tissue. All membrane-localized enzymes are coloured dark green in the image. First, dihydroxyacetone phosphate (or glycerone phosphate) from glycolysis is used by the cytosolic enzyme glycerol-3-phosphate dehydrogenase [NAD(+)] to synthesize sn-glycerol 3-phosphate. Second, the mitochondrial outer membrane enzyme glycerol-3-phosphate acyltransferase esterifies an acyl-group to the sn-1 position of sn-glycerol 3-phosphate to form 1-acyl-sn-glycerol 3-phosphate (lysophosphatidic acid or LPA). The next three steps are localized to the endoplasmic reticulum membrane. The enzyme 1-acyl-sn-glycerol-3-phosphate acyltransferase converts LPA into phosphatidic acid (1,2-diacyl-sn-glycerol 3-phosphate) by esterifying an acyl-group to the sn-2 position of the glycerol backbone. Next, magnesium-dependent phosphatidate phosphatase catalyzes the conversion of phosphatidic acid into diacylglycerol. Last, the enzyme diacylglycerol O-acyltransferase synthesizes triacylglycerol from diacylglycerol and a fatty acyl-CoA.

Reactions and transport:
1. NADH + Dihydroxyacetone phosphate + Hydrogen Ion => NAD + Glycerol 3-phosphate; catalyst: Glycerol-3-phosphate dehydrogenase [NAD(+)], cytoplasmic (GPD1)
2. Palmityl-CoA + Glycerol 3-phosphate => Coenzyme A + LPA(16:0/0:0); catalyst: Glycerol-3-phosphate acyltransferase 1, mitochondrial (GPAM)
3. Arachidonyl-CoA + LPA(16:0/0:0) => Coenzyme A + PA(16:0/20:4(5Z,8Z,11Z,14Z)); catalyst: 1-acyl-sn-glycerol-3-phosphate acyltransferase alpha (AGPAT1)
4. Water + PA(16:0/20:4(5Z,8Z,11Z,14Z)) => DG(16:0/20:4(5Z,8Z,11Z,14Z)/0:0) + Phosphate; catalyst: Phosphatidate phosphatase LPIN1 (LPIN1)
5. Nervonoyl-CoA + DG(16:0/20:4(5Z,8Z,11Z,14Z)/0:0) => TG(16:0/20:4(5Z,8Z,11Z,14Z)/24:1(15Z)) + Coenzyme A; catalyst: Diacylglycerol O-acyltransferase 1 (DGAT1)

Linked pathways:
Glycolysis via Dihydroxyacetone phosphate

Proteins:
1-acyl-sn-glycerol-3-phosphate acyltransferase alpha (AGPAT1, Q99943); Diacylglycerol O-acyltransferase 1 (DGAT1, O75907); Glycerol-3-phosphate acyltransferase 1, mitochondrial (GPAM, Q9HCL2); Glycerol-3-phosphate dehydrogenase [NAD(+)], cytoplasmic (GPD1, P21695); Phosphatidate phosphatase LPIN1 (LPIN1, Q14693)

Metabolites:
Arachidonyl-CoA; Coenzyme A; DG(16:0/20:4(5Z,8Z,11Z,14Z)/0:0); Dihydroxyacetone phosphate; Glycerol 3-phosphate; Hydrogen Ion; LPA(16:0/0:0); NAD; NADH; Nervonoyl-CoA; PA(16:0/20:4(5Z,8Z,11Z,14Z)); Palmityl-CoA; Phosphate; TG(16:0/20:4(5Z,8Z,11Z,14Z)/24:1(15Z)); Water

References:
PMID 18238778, PMID 21873652, PMID 16214399, PMID 8944226, PMID 24549054, PMID 7772607, PMID 14702039, PMID 17974005